Pathway: Carbon fixation in photosynthetic organisms - Mycoplasmopsis bovis HB0801
KEGG pathway mbi00710
Organism: Mycoplasmopsis bovis HB0801 (Prokaryotes > Bacteria > Mycoplasmatota > Mycoplasmopsis)
Derived from the reference map by orthology, which does not show that the pathway is active here.
Class: Metabolism > Energy metabolism

[Reductive pentose phosphate cycle (Calvin cycle) (module M00165, partly present)]
Step 1: CO2 + D-Ribulose 1,5-bisphosphate => 3-Phospho-D-glycerate. Reaction R00024. No gene is listed for this step.
Step 2: 3-Phospho-D-glycerate => 3-Phospho-D-glyceroyl phosphate. ATP + 3-Phospho-D-glycerate <=> ADP + 3-Phospho-D-glyceroyl phosphate (R01512, EC 2.7.2.3). Catalysed by phosphoglycerate kinase: pgk (Mbov_0669).
Step 3: 3-Phospho-D-glyceroyl phosphate => D-Glyceraldehyde 3-phosphate. D-Glyceraldehyde 3-phosphate + Orthophosphate + NAD+ <=> 3-Phospho-D-glyceroyl phosphate + NADH + H+ (R01061, EC 1.2.1.12). Catalysed by glyceraldehyde 3-phosphate dehydrogenase (phosphorylating): gapA (Mbov_0062).
Step 4: D-Glyceraldehyde 3-phosphate <=> Glycerone phosphate (R01015, EC 5.3.1.1). Catalysed by triosephosphate isomerase (TIM): tpiA (Mbov_0591).
Step 5: D-Glyceraldehyde 3-phosphate + Glycerone phosphate => D-Fructose 1,6-bisphosphate. D-Fructose 1,6-bisphosphate <=> Glycerone phosphate + D-Glyceraldehyde 3-phosphate (R01068, EC 4.1.2.13). Catalysed by fructose-bisphosphate aldolase, class II: fbaA (Mbov_0086).
Step 6: D-Fructose 1,6-bisphosphate => D-Fructose 6-phosphate. Reaction R00762. No gene is listed for this step.
Step 7: D-Fructose 6-phosphate + D-Glyceraldehyde 3-phosphate <=> D-Erythrose 4-phosphate + D-Xylulose 5-phosphate (R01067, EC 2.2.1.1). Catalysed by transketolase: tktA (Mbov_0212).
Step 8: D-Erythrose 4-phosphate + Glycerone phosphate => Sedoheptulose 1,7-bisphosphate. Sedoheptulose 1,7-bisphosphate <=> Glycerone phosphate + D-Erythrose 4-phosphate (R01829, EC 4.1.2.13). Catalysed by fructose-bisphosphate aldolase, class II: fbaA.
Step 9: From the product of step 7: D-Erythrose 4-phosphate + D-Fructose 6-phosphate => Sedoheptulose 7-phosphate + D-Glyceraldehyde 3-phosphate. Reaction R08575. No gene is listed for this step.
Step 10: From the product of step 8: Sedoheptulose 1,7-bisphosphate => Sedoheptulose 7-phosphate. Reaction R01845. No gene is listed for this step.
Step 11: Sedoheptulose 7-phosphate + D-Glyceraldehyde 3-phosphate <=> D-Ribose 5-phosphate + D-Xylulose 5-phosphate (R01641, EC 2.2.1.1). Catalysed by transketolase: tktA.
Step 12: D-Ribose 5-phosphate <=> D-Ribulose 5-phosphate (R01056, EC 5.3.1.6). Catalysed by ribose 5-phosphate isomerase B: rpiB (Mbov_0120).
Step 13: From the product of step 11: D-Xylulose 5-phosphate => D-Ribulose 5-phosphate. D-Ribulose 5-phosphate <=> D-Xylulose 5-phosphate (R01529, EC 5.1.3.1). Catalysed by ribulose-phosphate 3-epimerase: rpe (Mbov_0235).
Step 14: D-Ribulose 5-phosphate => D-Ribulose 1,5-bisphosphate. Reaction R01523. No gene is listed for this step.
